Pathway: Aminobenzoate degradation - Salmonella enterica subsp. enterica serovar Enteritidis EC20090531
KEGG pathway senq00627
Organism: Salmonella enterica subsp. enterica serovar Enteritidis EC20090531 (Prokaryotes > Bacteria > Enterobacteria > Salmonella)
Derived from the reference map by orthology, which does not show that the pathway is active here.
Class: Metabolism > Xenobiotics biodegradation and metabolism

[Reactions]
- Benzoyl phosphate => Benzoate. Benzoyl phosphate + H2O <=> Benzoate + Orthophosphate (R01421, EC 3.6.1.7). Catalysed by acylphosphatase: AU40_05495.
- Phenol => 4-Hydroxybenzoate. 4-Hydroxybenzoate <=> Phenol + CO2 (R01238, EC 4.1.1.61). Catalysed by vanillate/4-hydroxybenzoate decarboxylase subunit C: AU40_15790.
